One subsystem of Prevotella_stercorea_DSM_18206 (opencobra/cobratoolbox), a genome-scale metabolic model of Leyella stercorea DSM 18206: 12 reactions and 8 genes.

- ATP + 2-deoxy-D-ribose => H+ + ADP + 2-deoxy-D-ribose 5-phosphate(2-) in the cytosol. Deoxyribokinase (EC 2.7.1.15), encoded by g.23116.CDS.1407.
- 2-deoxy-D-ribose 5-phosphate(2-) <=> acetaldehyde + Glyceraldehyde 3-phosphate in the cytosol. 2-Deoxy-D-ribose-5-phosphate acetaldehyde-lyase, encoded by g.23116.CDS.226.
- Glyceraldehyde 3-phosphate + Sedoheptulose 7-phosphate <=> D-Erythrose 4-phosphate + D-Fructose 6-phosphate in the cytosol. transaldolase (EC 2.2.1.2), no gene assigned.
- Sedoheptulose 1,7-bisphosphate <=> Dihydroxyacetone phosphate + D-Erythrose 4-phosphate in the cytosol. Sedoheptulose 1,7-bisphosphate D-glyceraldehyde-3-phosphate-lyase (EC 4.1.2, 4.1.2.13), encoded by g.23116.CDS.2434.
- D-Erythrose 4-phosphate + D-xylulose 5-phosphate(2-) <=> Glyceraldehyde 3-phosphate + D-Fructose 6-phosphate in the cytosol. transketolase (EC 2.2.1.1), encoded by g.23116.CDS.2336.
- alpha-D-Ribose 5-phosphate + D-xylulose 5-phosphate(2-) <=> Glyceraldehyde 3-phosphate + Sedoheptulose 7-phosphate in the cytosol. transketolase (EC 2.2.1.1), encoded by g.23116.CDS.2336.
- ATP + Sedoheptulose 7-phosphate => H+ + ADP + Sedoheptulose 1,7-bisphosphate in the cytosol. ATPSedoheptulose 7-phosphate 1-phosphotransferase (EC 2.7.1, 2.7.1.11), encoded by g.23116.CDS.1679.
- alpha-D-Ribose 1-phosphate <=> alpha-D-Ribose 5-phosphate in the cytosol. phosphopentomutase (EC 5.4.2, 5.4.2.2, 5.4.2.7), no gene assigned.
- ATP + alpha-D-Ribose 5-phosphate <=> H+ + AMP + 5-Phospho-alpha-D-ribose 1-diphosphate in the cytosol. phosphoribosylpyrophosphate synthetase (EC 2.7.6.1), encoded by g.23116.CDS.1199.
- alpha-D-Ribose 5-phosphate <=> D-ribulose 5-phosphate(2-) in the cytosol. ribose-5-phosphate isomerase (EC 5.3.1.6), encoded by g.23116.CDS.1977.
- D-ribulose 5-phosphate(2-) <=> D-xylulose 5-phosphate(2-) in the cytosol. ribulose 5-phosphate 3-epimerase (EC 5.1.3.1), encoded by g.23116.CDS.158.
- ATP + D-ribose => H+ + ADP + alpha-D-Ribose 5-phosphate in the cytosol. ribokinase (EC 2.7.1.15), encoded by g.23116.CDS.1407.

Subsystem: Pentose phosphate pathway